One subsystem of C_beijerinckii_791 (DriesClose/Validation-PaRMMoSaHN), a genome-scale metabolic model of an organism or community that the file does not name: 21 reactions and 22 genes.

1. (S)-malate hydro-lyase (fumarate-forming), EC 4.2.1.2
   L-Malate ⇌ H2O + Fumarate  (cytosol)
   Genes: HFBJIN_12180 or HFBJIN_16740 or HFBJIN_16900

2. fumarate reductase, EC 1.3.5.4
   Fumarate + Menaquinol 8 → Succinate + Menaquinone 8  (cytosol)
   Genes: HFBJIN_04425 and (HFBJIN_10700 or HFBJIN_10705) and HFBJIN_19330 and HFBJIN_21305

3. Succinate:CoA ligase (ADP-forming), EC 6.2.1.5
   ATP + CoA + Succinate ⇌ Phosphate + ADP + Succinyl-CoA  (cytosol)
   Genes: (HFBJIN_13680 or HFBJIN_15120 or HFBJIN_19625) and (HFBJIN_15125 or HFBJIN_19620)

4. 2-oxoglutarate synthase, EC 1.2.7.3, 1.2.7.9
   H+ + CO2 + Succinyl-CoA + 2 Reducedferredoxin ⇌ 2-Oxoglutarate + CoA + 2 Oxidizedferredoxin  (cytosol)
   Genes: HFBJIN_18715 and HFBJIN_20665

5. rxn11735, EC 6.4.1.7
   ATP + 2-Oxoglutarate + H2CO3 → Phosphate + H+ + ADP + Oxalosuccinate  (cytosol)
   Genes: HFBJIN_05845 or HFBJIN_14235 or HFBJIN_25400

6. pyruvate ferredoxin oxidoreductase, EC 1.2.7.1, 1.2.7.2
   H+ + CO2 + Acetyl-CoA + 2 Reducedferredoxin ⇌ Pyruvate + CoA + 2 Oxidizedferredoxin  (cytosol)
   Genes: HFBJIN_07865

7. PDH2, EC 1.2.7.1, 1.2.7.2
   2 H+ + Pyruvate + CoA + FMN → CO2 + Acetyl-CoA + FMNH2  (cytosol)
   Genes: HFBJIN_07865

8. 2-oxobutanoate:ferredoxin 2-oxidoreductase (CoA-propionylating), EC 1.2.7.1, 1.2.7.2
   CoA + 2-Oxobutyrate + 2 Oxidizedferredoxin → H+ + CO2 + Propionyl-CoA + 2 Reducedferredoxin  (cytosol)
   Genes: HFBJIN_10270 or HFBJIN_19340

9. fumarate reductase complex (i.e. FRD, involved in anaerobic respiration, repressed in aerobic respiration), EC 1.3.5.1
   Succinate + Ubiquinone-8 → Fumarate + Ubiquinol-8  (cytosol)
   Genes: HFBJIN_04425

10. fumarate reductase, EC 1.3.5.4
   Fumarate + 2-Demethylmenaquinol 8 → Succinate + 2-Demethylmenaquinone 8  (cytosol)
   Genes: HFBJIN_04425 and (HFBJIN_10700 or HFBJIN_10705) and HFBJIN_19330 and HFBJIN_21305

11. Succinic dehydrogenase, EC 1.3.5.1
   Succinate + Ubiquinone-6 → Fumarate + Ubiquinol-6  (cytosol)
   Genes: HFBJIN_04425

12. succinate dehydrogenase (menaquinol 7:0 proton), EC 1.3.5.4
   Fumarate [cytosol] + mql7 [extracellular space] ⇌ Succinate [cytosol] + Menaquinone 7 [extracellular space]
   Genes: HFBJIN_04425 and (HFBJIN_10700 or HFBJIN_10705) and HFBJIN_19330 and HFBJIN_21305

13. succinate dehydrogenase (methylmenaquinol 7: 0proton), EC 1.3.5.4
   Fumarate [cytosol] + methymenaquinol 7 [extracellular space] → Succinate [cytosol] + methylmenaquinone 7 [extracellular space]
   Genes: HFBJIN_04425 and (HFBJIN_10700 or HFBJIN_10705) and HFBJIN_19330 and HFBJIN_21305

14. citrate hydroxymutase, EC 4.2.1.3, 4.2.1.4
   Citrate ⇌ Isocitrate  (cytosol)
   Genes: HFBJIN_00395

15. isocitrate hydro-lyase (cis-aconitate-forming), EC 4.2.1.3, 4.2.1.4
   Isocitrate ⇌ H2O + cis-Aconitate  (cytosol)
   Genes: HFBJIN_00395

16. citrate hydro-lyase (cis-aconitate-forming), EC 4.2.1.3, 4.2.1.4
   Citrate ⇌ H2O + cis-Aconitate  (cytosol)
   Genes: HFBJIN_00395

17. isocitrate hydro-lyase (cis-aconitate-forming), EC 4.2.1.3, 4.2.1.4
   D-threo-Isocitric acid ⇌ H2O + cis-Aconitate  (cytosol)
   Genes: HFBJIN_00395

18. isocitrate hydro-lyase (cis-aconitate-forming), EC 4.2.1.3, 4.2.1.4
   D-erythro-Isocitric acid ⇌ H2O + cis-Aconitate  (cytosol)
   Genes: HFBJIN_00395

19. Itaconate:CoA ligase (ADP-forming), EC 6.2.1.5
   H+ + ATP + CoA + Itaconate ⇌ Phosphate + ADP + Itaconyl-CoA  (cytosol)
   Genes: (HFBJIN_13680 or HFBJIN_15120 or HFBJIN_19625) and (HFBJIN_15125 or HFBJIN_19620)

20. citrate hydroxymutase, EC 4.2.1.3, 4.2.1.4
   Citrate ⇌ D-threo-Isocitric acid  (cytosol)
   Genes: HFBJIN_00395

21. citrate hydroxymutase, EC 4.2.1.3, 4.2.1.4
   Citrate ⇌ D-erythro-Isocitric acid  (cytosol)
   Genes: HFBJIN_00395

Subsystem: reductive TCA cycle II